Pyrimidine metabolism in an organism or community that the file does not name
Subsystem of cobraModels (diCenzo-GC/S_meliloti_pSymA_swapping), a genome-scale metabolic model of an organism or community that the file does not name. It holds 50 reactions and 41 genes.
The model file names no subsystems; reactions are grouped by the subsystem or pathway that their identifiers have in BiGG, VMH, KEGG or MetaCyc, so a group may be only a fragment of its pathway.

reaction | equation | compartment | EC | gene rule | PMID
ATP:nucleoside-diphosphate phosphatransferase | ATP + UDP <=> ADP + UTP | cytosol | 2.7.4.6 | smc00595 or (smc00595) | -
UTP:ammonia ligase(ADP-forming) | NH3 + ATP + UTP <=> 2 H+ + Phosphate + ADP + CTP | cytosol | 6.3.4.2 | smc01025 or (smc01025) | -
CTP aminohydrolase | H2O + H+ + CTP => NH3 + UTP | cytosol | 3.5.4.13 | smc02218 or (smc02218) | -
UTP:ammonia ligase(ADP-forming) | H2O + ATP + L-Glutamine + UTP => 2 H+ + Phosphate + ADP + L-Glutamate + CTP | cytosol | 6.3.4.2 | smc01025 or (smc01025) | -
ATP:nucleoside-diphosphate phosphatransferase | ATP + CDP <=> ADP + CTP | cytosol | 2.7.4.6 | smc00595 or (smc00595) | -
Cytidine-5'-monophosphate phosphohydrolase | H2O + CMP => H+ + Phosphate + Cytidine | cytosol | 3.1.3.5, 3.1.3.91 | smc04018 or (smc04018) | -
ITP:cytidine 5'-phosphotransferase | Cytidine + ITP <=> CMP + IDP | cytosol | 2.7.1.48 | smc00334 or (smc00334) | -
Cytidine aminohydrolase | H2O + H+ + Cytidine => NH3 + Uridine | cytosol | 3.5.4.5 | smc04124 or (smc04124) | -
ATP:CMP phosphotransferase | ATP + CMP <=> ADP + CDP | cytosol | 2.7.4.14, 2.7.4.25 | smc00334 or (smc00334) | -
Ribonucleotide reductase: CDP | CDP + trdrd => H2O + dCDP + trdox | cytosol | 1.17.4.1 | smc01237 or smc01237 | -
ATP:CMP phosphotransferase | ATP + dCMP <=> ADP + dCDP | cytosol | 2.7.4.14, 2.7.4.25 | smc00334 or (smc00334) | -
ATP:nucleoside-diphosphate phosphatransferase | ATP + dCDP <=> ADP + dCTP | cytosol | 2.7.4.6 | smc00595 or (smc00595) | -
dCTP aminohydrolase | H2O + H+ + dCTP <=> NH3 + dUTP | cytosol | 3.5.4.13 | smc02218 or (smc02218) | -
dUTP nucleotidohydrolase | H2O + dUTP => PPi + dUMP | cytosol | 3.6.1.19, 3.6.1.23 | (smc00461 or smc01051) or ((smc00461 or smc01051)) | -
ATP:dTMP phosphotransferase | ATP + dUMP <=> ADP + dUDP | cytosol | 2.7.4.4, 2.7.4.9 | smc02099 or smc02099 | -
ATP:nucleoside-diphosphate phosphatransferase | ATP + dUDP <=> ADP + dUTP | cytosol | 2.7.4.6 | smc00595 or (smc00595) | -
ATP:deoxyuridine 5'-phosphotransferase | ATP + Deoxyuridine <=> ADP + dUMP | cytosol | 2.7.1.21 | smc02736 or (smc02736) | -
5,10-Methylenetetrahydrofolate:dUMP C-methyltransferase | 5-10-Methylenetetrahydrofolate + dUMP => Dihydrofolate + dTMP | cytosol | 2.1.1.45 | smc01444 or (smc01444) | -
ATP:thymidine 5'-phosphotransferase | ATP + Thymidine <=> ADP + dTMP | cytosol | 2.7.1.21 | smc02736 or (smc02736) | -
Thymidylate 5'-phosphohydrolase | H2O + dTMP => H+ + Phosphate + Thymidine | cytosol | 3.1.3.35, 3.1.3.5 | smc04018 or (smc04018) | -
Thymidine:orthophosphate deoxyribosyltransferase | H+ + Phosphate + Thymidine <=> Thymine + deoxyribose-1-phosphate | cytosol | 2.4.2.2, 2.4.2.4 | smc04122 or (smc04122) | -
5,6-Dihydrothymine:NADP+ oxidoreductase | NADP + Dihydrothymine <=> NADPH + H+ + Thymine | cytosol | 1.3.1.2 | smc01815 or (smc01815) | -
deoxyuridine:orthophosphate 2-deoxy-D-ribosyltransferase | H+ + Phosphate + Deoxyuridine <=> Uracil + deoxyribose-1-phosphate | cytosol | 2.4.2.1, 2.4.2.23, 2.4.2.3 | (smc00850 or smc04123) or ((smc00850 or smc04123)) | -
UMP:pyrophosphate phosphoribosyltransferase | PPi + UMP <=> PRPP + Uracil | cytosol | 2.4.2.9 | smc04121 or (smc04121) | -
5,6-Dihydrouracil:NADP+ oxidoreductase | NADP + Hydrouracil <=> NADPH + H+ + Uracil | cytosol | 1.3.1.2 | smc01815 or (smc01815) | -
Uracil hydro-lyase (adding D-ribose 5-phosphate) | ribose-5-phosphate + Uracil => H2O + Pseudouridine 5'-phosphate | cytosol | 3.2.-.-, 4.2.1.70 | (smc01099 or smc00321) or ((smc01099 or smc00321)) | -
Orotidine-5'-phosphate:pyrophosphate phosphoribosyltransferase | PRPP + Orotate => PPi + Orotidylic acid | cytosol | 2.4.2.10 | smc02165 or (smc02165) | -
Orotidine-5'-phosphate carboxy-lyase | H+ + Orotidylic acid => CO2 + UMP | cytosol | 4.1.1.23 | smc00412 or (smc00412) | -
ATP:nucleoside-phosphate phosphotransferase | ATP + UMP <=> ADP + UDP | cytosol | 2.7.4.14, 2.7.4.22, 2.7.4.4 | smc02099 or smc02099 | -
Uridine 5'-monophosphate phosphohydrolase | H2O + UMP => H+ + Phosphate + Uridine | cytosol | 3.1.3.5 | smc04018 or (smc04018) | -
ATP:dTMP phosphotransferase | ATP + dTMP <=> ADP + dTDP | cytosol | 2.7.4.12, 2.7.4.13, 2.7.4.9 | smc01189 or (smc01189) | -
ATP:nucleoside-diphosphate phosphatransferase | ATP + dTDP <=> ADP + TTP | cytosol | 2.7.4.6 | smc00595 or (smc00595) | -
5'-nucleotidase (dUMP) | H2O + dUMP => H+ + Phosphate + Deoxyuridine | cytosol | 3.1.3.5 | (smc04018 or smc02063) or ((smc04018 or smc02063)) | -
TRDR | NADPH + H+ + trdox <=> NADP + trdrd | cytosol | 1.6.4.5, 1.8.1.9 | (smc01224 or smc01159) or ((smc01224 or smc01159) or (Annotated_BL225C.CDS.10658 or Annotated_BL225C.CDS.11442)) | -
Ribonucleotide reductase: UDP | UDP + trdrd => H2O + dUDP + trdox | cytosol | 1.17.4.1 | smc01237 or smc01237 | -
Carbon-dioxide:L-glutamine amido-ligase (ADP-forming, | H2O + 2 ATP + L-Glutamine + H2CO3 => H+ + Phosphate + 2 ADP + L-Glutamate + Carbamoylphosphate | cytosol | 6.3.5.5 | (smc01569 and (Annotated_BL225C.CDS.12657 or smc01215)) or ((smc01569 and (smc01215))) | -
Carbamoyl-phosphate:L-aspartate carbamoyltransferase | Carbamoylphosphate + L-Aspartate => 2 H+ + Phosphate + N-Carbamoyl-L-aspartate | cytosol | 2.1.3.2 | smc01360 or (smc01360) | -
(S)-Dihydroorotate amidohydrolase | H2O + S-Dihydroorotate <=> H+ + N-Carbamoyl-L-aspartate | cytosol | 3.5.2.3 | (smc01361 or smc02166) or ((smc01361 or smc02166)) | -
P1,P4-Bis(5'-nucleosyl)-tetraphosphate nucleotidohydrolase | H2O + UppppU => UTP + UMP | cytosol | 3.6.1.17 | smc02106 or (smc02106) | -
Cytosine aminohydrolase | H2O + H+ + Cytosine => NH3 + Uracil | cytosol | 3.5.4.1 | (smc02420 or Annotated_BL225C.CDS.13246 or Annotated_BL225C.CDS.10909) or ((smc02420)) | -
5-Methylcytosine aminohydrolase | H2O + H+ + 5-Methylcytosine => NH3 + Thymine | cytosol | 3.5.4.1 | (smc02420 or Annotated_BL225C.CDS.13246 or Annotated_BL225C.CDS.10909) or ((smc02420)) | -
2'-Deoxycytidine 5'-monophosphate phosphohydrolase | H2O + dCMP => H+ + Phosphate + Deoxycytidine | cytosol | 3.1.3.-, 3.1.3.5 | smc04018 or (smc04018) | -
Deoxycytidine aminohydrolase | H2O + H+ + Deoxycytidine => NH3 + Deoxyuridine | cytosol | 3.5.4.14, 3.5.4.5 | smc04124 or (smc04124) | -
(S)-Dihydroorotate:oxygen oxidoreductase | O2 + S-Dihydroorotate => H2O2 + Orotate | cytosol | 1.3.3.1, 1.3.98.1 | smc02245 or (smc02245) | -
5,6-Dihydrouracil amidohydrolase | H2O + Hydrouracil => H+ + 3-Ureidopropanoate | cytosol | 3.5.2.2 | smc01821 or (smc01821) | -
N-Carbamoyl-beta-alanine amidohydrolase | H2O + 2 H+ + 3-Ureidopropanoate => CO2 + NH3 + beta-Alanine | cytosol | 3.5.1.6 | smc01820 or (smc01820) | -
5,6-Dihydrothymine amidohydrolase | H2O + Dihydrothymine => H+ + 3-Ureidoisobutyrate | cytosol | 3.5.2.2 | smc01821 or (smc01821) | -
3-Ureidoisobutyrate amidohydrolase | H2O + 2 H+ + 3-Ureidoisobutyrate => CO2 + NH3 + 3-Aminoisobutanoate | cytosol | 3.5.1.6 | smc01820 or (smc01820) | -
2',3'-Cyclic UMP 3'-nucleotidohydrolase | H2O + 2',3'-Cyclic UMP => 3'-UMP | cytosol | 3.1.4.16 | smc04449 or (smc04449) | -
2',3'-Cyclic CMP 3'-nucleotidohydrolase | H2O + 2',3'-Cyclic CMP => 3'-CMP | cytosol | 3.1.4.16 | smc04449 or (smc04449) | -